A KEGG organism pathway
Organism: Haloarcula marismortui ATCC 43049 (Prokaryotes > Archaea > Methanobacteriota > Haloarcula)
Genes are placed on KEGG's reference pathway by orthology. The organism may not use every step.

[Genes]
* ogg (rrnAC1166): 8-oxoguanine DNA glycosylase [K03660; EC 3.2.2.-, 4.2.99.18]
* nthA (rrnAC0739): endonuclease III [K10773; EC 3.2.2.-, 4.2.99.18]
* nthD (rrnAC1908): endonuclease III [K10773; EC 3.2.2.-, 4.2.99.18]
* nthC (pNG7116): endonuclease III [K10773; EC 3.2.2.-, 4.2.99.18]
* mutY (rrnAC0987): A/G-specific adenine glycosylase [K03575; EC 3.2.2.31]
* pcnA (rrnAC2851): DNA polymerase sliding clamp [K04802]
* rad2 (rrnAC0032): DNA repair protein Rad2 [K04799; EC 3.1.-.-]
* ligA (rrnAC0463): DNA ligase [K10747; EC 6.5.1.1, 6.5.1.6, 6.5.1.7]
* alkA (rrnAC1088): DNA-3-methyladenine glycosylase [K01247; EC 3.2.2.21]
* udg2 (rrnAC0123): uracil DNA glycosylase superfamily protein [K21929; EC 3.2.2.27]
* udg1 (rrnAC2636): uracil DNA glycosylase superfamily protein [K21929; EC 3.2.2.27]
* udg3 (rrnAC2796): uracil DNA glycosylase superfamily protein [K21929; EC 3.2.2.27]
* xthA (rrnAC2015): probable endonuclease IV [K01151; EC 3.1.21.2]
* recJ5 (rrnAC3094): RecJ-like exonuclease [K07462; EC 3.1.-.-]
* ligB (rrnAC3049): DNA ligase [K01972; EC 6.5.1.2]

Name of this pathway: Base excision repair - Haloarcula marismortui ATCC 43049
KEGG pathway hma03410
Class: Genetic Information Processing > Replication and repair
